Path2Models BMID000000141586: Carbon fixation pathways in prokaryotes
Organism: Acetobacter pasteurianus IFO 3283-07
24 reactions and 44 genes.
The model assigns no subsystems; reactions are grouped by the KEGG pathway of their KEGG reaction, so a group may be only a fragment of its pathway. Arrows are two-way because the pipeline did not curate directions.

- H2O + cis-aconitate(3-) ⇌ isocitrate(3-) in the intracellular. isocitrate hydro-lyase (cis-aconitate-forming) (EC 4.2.1.3), encoded by APA07_25120.
- CO(2) + 2-oxoglutarate + NADPH ⇌ NADP(+) + isocitrate(3-) in the intracellular. Isocitrate:NADP+ oxidoreductase (decarboxylating) (EC 1.1.1.42), encoded by APA07_06250 or APA07_10420.
- H(+) + 3-oxopropanoate + NADPH ⇌ NADP(+) + 3-hydroxypropanoate in the intracellular. 3-hydroxypropionate:NADP+ oxidoreductase (EC 1.1.1.-, 1.1.1.298), encoded by APA07_05540 or APA07_00160.
- H(+) + malonyl-CoA(5-) + NADPH ⇌ CoA + 3-oxopropanoate + NADP(+) in the intracellular. 3-oxopropanoate:NADP+ oxidoreductase (CoA-malonylating) (EC 1.2.1.-, 1.2.1.18, 1.2.1.75), encoded by APA07_13920.
- (6R)-5,10-methylenetetrahydrofolate + NADP(+) ⇌ (6R)-5,10-methenyltetrahydrofolate + NADPH in the intracellular. 5,10-methylenetetrahydrofolate:NADP+ oxidoreductase (EC 1.5.1.5), encoded by APA07_02250.
- H2O + (6R)-5,10-methenyltetrahydrofolate ⇌ H(+) + 10-formyltetrahydrofolate(2-) in the intracellular. 5,10-Methenyltetrahydrofolate 5-hydrolase (decyclizing) (EC 3.5.4.9, 6.3.4.3), encoded by APA07_02250.
- ATP + formate + (6S)-5,6,7,8-tetrahydrofolate ⇌ 10-formyltetrahydrofolate(2-) + ADP + phosphate in the intracellular. Formate:tetrahydrofolate ligase (ADP-forming) (EC 3.5.4.9, 6.3.4.3), encoded by APA07_02950 or APA07_08770.
- formate + NADP(+) ⇌ CO(2) + NADPH in the intracellular. formate:NADP+ oxidoreductase (EC 1.2.1.2, 1.2.1.43), encoded by APA07_14840 or APA07_14850 or APA07_14860.
- H(+) + oxaloacetate + phosphate ⇌ CO(2) + H2O + phosphoenolpyruvate in the intracellular. phosphate:oxaloacetate carboxy-lyase (adding phosphate;phosphoenolpyruvate-forming) (EC 4.1.1.31), encoded by APA07_16650.
- H(+) + CO(2) + reduced ferredoxin + acetyl-CoA(4-) ⇌ CoA + oxidized ferredoxin + pyruvate in the intracellular. pyruvate:ferredoxin 2-oxidoreductase (CoA-acetylating) (EC 1.2.7.-, 1.2.7.1), encoded by APA07_05940 or APA07_05950 or APA07_05960 or APA07_07680 or APA07_12150 or APA07_12160 or APA07_12170 or APA07_12180 or APA07_14730.
- 2 H(+) + CO(2) + 2 reduced ferredoxin + succinyl-CoA(5-) ⇌ CoA + 2 oxidized ferredoxin + 2-oxoglutarate in the intracellular. 2-oxoglutarate:ferredoxin oxidoreductase (decarboxylating) (EC 1.2.7.3), encoded by APA07_07660 or APA07_07670 or APA07_07680 or APA07_12150.
- pyruvate + ATP + phosphate ⇌ H(+) + diphosphate(3-) + AMP + phosphoenolpyruvate in the intracellular. ATP:pyruvate,phosphate phosphotransferase (EC 2.7.9.1), encoded by APA07_19100.
- H2O + pyruvate + ATP ⇌ 2 H(+) + AMP + phosphoenolpyruvate + phosphate in the intracellular. ATP:pyruvate,water phosphotransferase (EC 2.7.9.2), encoded by APA07_06160.
- diphosphate(3-) + AMP + acetyl-CoA(4-) ⇌ CoA + acetate + ATP in the intracellular. Acetate:CoA ligase (AMP-forming) (EC 6.2.1.1), encoded by APA07_03620 or APA07_07080.
- acetyl phosphate(2-) + ADP ⇌ acetate + ATP in the intracellular. ATP:acetate phosphotransferase (EC 2.7.2.1, 2.7.2.15), encoded by APA07_14700.
- H2O + cis-aconitate(3-) ⇌ citrate in the intracellular. citrate hydro-lyase (cis-aconitate-forming) (EC 4.2.1.3, 4.2.1.4), encoded by APA07_25120.
- CoA + citrate + ATP ⇌ acetyl-CoA(4-) + oxaloacetate + ADP + phosphate in the intracellular. acetyl-CoA:oxaloacetate C-acetyltransferase [(pro-S)-carboxymethyl-forming, ADP-phosphorylating] (EC 2.3.3.8, 4.1.3.6), encoded by APA07_10670.
- CoA + acetyl phosphate(2-) ⇌ acetyl-CoA(4-) + phosphate in the intracellular. acetyl-CoA:phosphate acetyltransferase (EC 2.3.1.8), encoded by APA07_14710.
- H(+) + malonyl-CoA(5-) + ADP + phosphate ⇌ acetyl-CoA(4-) + ATP + bicarbonate in the intracellular. Acetyl-CoA:carbon-dioxide ligase (ADP-forming) (EC 6.4.1.2), encoded by APA07_07900 or APA07_20730 or APA07_25200 or APA07_25210 or APA07_26080.
- H2O + crotonoyl-CoA(4-) ⇌ (S)-3-hydroxybutanoyl-CoA(4-) in the intracellular. (S)-3-Hydroxybutanoyl-CoA hydro-lyase (EC 4.2.1.-, 4.2.1.116, 4.2.1.17, 4.2.1.55), encoded by APA07_22590.
- H2O + acryloyl-CoA(4-) ⇌ 3-hydroxypropanoyl-CoA(4-) in the intracellular. 3-Hydroxypropionyl-CoA hydro-lyase (EC 4.2.1.116, 4.2.1.17), encoded by APA07_22590.
- H(+) + succinate(2-) + FAD ⇌ H(+) + FADH2 + fumarate(2-) in the intracellular. Succinate:(acceptor) oxidoreductase (EC 1.3.5.1, 1.3.99.1), encoded by APA07_00310 or APA07_00320 or APA07_00330 or APA07_00340.
- H2O + fumarate(2-) ⇌ (S)-malate in the intracellular. (S)-malate hydro-lyase (fumarate-forming) (EC 4.2.1.2), encoded by APA07_14580 or APA07_24940.
- H(+) + NADH(2-) + (6R)-5,10-methylenetetrahydrofolate ⇌ 5-methyltetrahydrofolate(2-) + NAD(+) in the intracellular. 5-methyltetrahydrofolate:NAD+ oxidoreductase (EC 1.5.1.20), encoded by APA07_02240.

Genes: APA07_03620, APA07_07080, APA07_14580, APA07_24940, APA07_25120, APA07_22590, APA07_05540, APA07_00160, APA07_14710, APA07_14700, APA07_06250, APA07_10420, APA07_16650, APA07_19100, APA07_07900, APA07_20730, APA07_25200, APA07_25210, APA07_26080, APA07_13920, APA07_00310, APA07_00320, APA07_00330, APA07_00340, APA07_02240, APA07_02250, APA07_02950, APA07_08770, APA07_05940, APA07_05950, APA07_05960, APA07_07680, APA07_12150, APA07_12160, APA07_12170, APA07_12180, APA07_14730, APA07_10670, APA07_06160, APA07_07660, APA07_07670, APA07_14840, APA07_14850, APA07_14860